cob(II)yrinate a,c-diamide biosynthesis I (early cobalt insertion) in an organism or community that the file does not name
Subsystem of Generated by homology with MetaCyc database (JunGeng/Microbiota-D3), a genome-scale metabolic model of an organism or community that the file does not name. It holds 11 reactions and 10 genes.

1. cobalt-precorrin-8 methylmutase (RXN-8768), EC 5.4.99.60
   cobalt-precorrin-8 -> cobyrinate + H+  (system)
   Genes: WP_041254580.1

2. cobyrinate a,c-diamide synthase;cobyrinate A,C-diamide synthase (RXN-8769), EC 6.3.5.11
   2 ATP + cobyrinate + 2 L-glutamine + 2 H2O -> 2 ADP + cob(II)yrinate a,c-diamide + 2 L-glutamate + 2 H+ + 2 phosphate  (system)
   Genes: WP_041254579.1

3. cobalt-precorrin-3 (C17)-methyltransferase;cobalt-precorrin 3 methyltransferase (RXN-8761)
   cobalt-precorrin-3 + S-Adenosyl-L-methionine -> S-adenosyl-L-homocysteine + cobalt-precorrin-4  (system)
   Genes: WP_041254068.1

4. cobalt precorrin-4 (C11)-methyltransferase (RXN-8762), EC 2.1.1.271
   cobalt-precorrin-4 + S-Adenosyl-L-methionine -> S-adenosyl-L-homocysteine + cobalt-precorrin-5A + H+  (system)
   Genes: WP_012742757.1
   Evidence: PMID 9665173

5. cobalt-precorrin 5A hydrolase (RXN-8763), EC 3.7.1.12
   cobalt-precorrin-5A + H2O -> acetaldehyde + cobalt-precorrin-5B + H+  (system)
   Genes: WP_012742756.1

6. cobalt-precorrin-5B (C1)-methyltransferase (RXN-8764), EC 2.1.1.195
   cobalt-precorrin-5B + S-Adenosyl-L-methionine -> S-adenosyl-L-homocysteine + cobalt-precorrin-6A  (system)
   Genes: WP_012742758.1

7. cobalt-precorrin-6A reductase (RXN-8765), EC 1.3.1.106
   cobalt-precorrin-6A + NADH -> cobalt-precorrin-6B + NAD+  (system)
   Genes: WP_012742754.1

8. uroporphyrinogen-III C-methyltransferase;uroporphyrin-III (C2)-methyltransferase;S-adenosyl-L-methionine:uroporphyrinogen-III C-methyltransferase;uroporphyrinogen-III (C2)-methyltransferase (UROPORIIIMETHYLTRANSA-RXN)
   S-Adenosyl-L-methionine + uroporphyrinogen-III -> S-adenosyl-L-homocysteine + precorrin-1 + H+  (system)
   Genes: WP_012741774.1 or WP_012741776.1

9. uroporphyrinogen-III (C7)-methyltransferase;uroporphyrin-III (C7)-methyltransferase;precorrin-1 C-methyltransferase;S-adenosyl-L-methionine:precorrin-1 C-methyltransferase (RXN-8675)
   precorrin-1 + S-Adenosyl-L-methionine -> S-adenosyl-L-homocysteine + precorrin-2  (system)
   Genes: WP_012741774.1 or WP_012741776.1

10. precorrin-2 dehydrogenase (DIMETHUROPORDEHYDROG-RXN), EC 1.3.1.76
   precorrin-2 + NAD+ -> NADH + 2 H+ + sirohydrochlorin  (system)
   Genes: WP_012741774.1 or WP_012741776.1

11. sirohydrochlorin cobaltochelatase (4.99.1.3-RXN), EC 4.99.1.3
   Co2+ + sirohydrochlorin -> cobalt-sirohydrochlorin + 2 H+  (system)
   Genes: WP_012742772.1

Genes: WP_012741774.1, WP_012741776.1, WP_012742772.1, WP_041254579.1, WP_041254580.1, WP_012742754.1, WP_012742758.1, WP_012742756.1, WP_012742757.1, WP_041254068.1